Pathway: Fatty acid metabolism - Geoalkalibacter subterraneus
KEGG pathway gsb01212
Organism: Geoalkalibacter subterraneus (Prokaryotes > Bacteria > Thermodesulfobacteriota > Geoalkalibacter)
Genes are placed on KEGG's reference pathway by orthology. The organism may not use every step.
Class: Pathway map

[Fatty acid biosynthesis, elongation (module M00083, complete in this genome)]
1. Acetyl-[acyl-carrier protein] + Malonyl-[acyl-carrier protein] => Acetoacetyl-[acp]. Acetyl-[acyl-carrier protein] + Malonyl-[acyl-carrier protein] <=> Acetoacetyl-[acp] + CO2 + Acyl-carrier protein (R04355, EC 2.3.1.179, 2.3.1.41). Catalysed by 3-oxoacyl-[acyl-carrier-protein] synthase I: GSUB_05480; 3-oxoacyl-[acyl-carrier-protein] synthase II: GSUB_07675.
2. Acetoacetyl-[acp] => (3R)-3-Hydroxybutanoyl-[acyl-carrier protein]. (3R)-3-Hydroxybutanoyl-[acyl-carrier protein] + NADP+ <=> Acetoacetyl-[acp] + NADPH + H+ (R04533, EC 1.1.1.100). Catalysed by 3-oxoacyl-[acyl-carrier protein] reductase: GSUB_07665.
3. (3R)-3-Hydroxybutanoyl-[acyl-carrier protein] => But-2-enoyl-[acyl-carrier protein]. (3R)-3-Hydroxybutanoyl-[acyl-carrier protein] <=> But-2-enoyl-[acyl-carrier protein] + H2O (R04428, EC 4.2.1.59). Catalysed by 3-hydroxyacyl-[acyl-carrier-protein] dehydratase: GSUB_10450.
4. But-2-enoyl-[acyl-carrier protein] => Butyryl-[acp]. Butyryl-[acp] + NAD+ <=> But-2-enoyl-[acyl-carrier protein] + NADH + H+ (R04429, EC 1.3.1.9). Catalysed by enoyl-[acyl-carrier protein] reductase I: GSUB_05680. Alternatively: Butyryl-[acp] + NADP+ <=> But-2-enoyl-[acyl-carrier protein] + NADPH + H+ (R04430, EC 1.3.1.10). Catalysed by enoyl-[acyl-carrier protein] reductase I: GSUB_05680.
5. Butyryl-[acp] + Malonyl-[acyl-carrier protein] => 3-Oxohexanoyl-[acp]. Butyryl-[acp] + Malonyl-[acyl-carrier protein] <=> 3-Oxohexanoyl-[acp] + CO2 + Acyl-carrier protein (R04952, EC 2.3.1.179, 2.3.1.41). Catalysed by 3-oxoacyl-[acyl-carrier-protein] synthase I: GSUB_05480; 3-oxoacyl-[acyl-carrier-protein] synthase II: GSUB_07675.
6. 3-Oxohexanoyl-[acp] => (3R)-3-Hydroxyhexanoyl-[acyl-carrier protein]. (3R)-3-Hydroxyhexanoyl-[acyl-carrier protein] + NADP+ <=> 3-Oxohexanoyl-[acp] + NADPH + H+ (R04953, EC 1.1.1.100). Catalysed by 3-oxoacyl-[acyl-carrier protein] reductase: GSUB_07665.
7. (3R)-3-Hydroxyhexanoyl-[acyl-carrier protein] => trans-Hex-2-enoyl-[acp]. (3R)-3-Hydroxyhexanoyl-[acyl-carrier protein] <=> trans-Hex-2-enoyl-[acp] + H2O (R04954, EC 4.2.1.59). Catalysed by 3-hydroxyacyl-[acyl-carrier-protein] dehydratase: GSUB_10450.
8. trans-Hex-2-enoyl-[acp] => Hexanoyl-[acp]. Hexanoyl-[acp] + NAD+ <=> trans-Hex-2-enoyl-[acp] + NADH + H+ (R04955, EC 1.3.1.9). Catalysed by enoyl-[acyl-carrier protein] reductase I: GSUB_05680. Alternatively: Hexanoyl-[acp] + NADP+ <=> trans-Hex-2-enoyl-[acp] + NADPH + H+ (R04956, EC 1.3.1.10). Catalysed by enoyl-[acyl-carrier protein] reductase I: GSUB_05680.
9. Hexanoyl-[acp] + Malonyl-[acyl-carrier protein] => 3-Oxooctanoyl-[acp]. Hexanoyl-[acp] + Malonyl-[acyl-carrier protein] <=> 3-Oxooctanoyl-[acp] + CO2 + Acyl-carrier protein (R04957, EC 2.3.1.179, 2.3.1.41). Catalysed by 3-oxoacyl-[acyl-carrier-protein] synthase I: GSUB_05480; 3-oxoacyl-[acyl-carrier-protein] synthase II: GSUB_07675.
10. 3-Oxooctanoyl-[acp] => (3R)-3-Hydroxyoctanoyl-[acyl-carrier protein]. (3R)-3-Hydroxyoctanoyl-[acyl-carrier protein] + NADP+ <=> 3-Oxooctanoyl-[acp] + NADPH + H+ (R04536, EC 1.1.1.100). Catalysed by 3-oxoacyl-[acyl-carrier protein] reductase: GSUB_07665.
11. (3R)-3-Hydroxyoctanoyl-[acyl-carrier protein] => trans-Oct-2-enoyl-[acp]. (3R)-3-Hydroxyoctanoyl-[acyl-carrier protein] <=> trans-Oct-2-enoyl-[acp] + H2O (R04537, EC 4.2.1.59). Catalysed by 3-hydroxyacyl-[acyl-carrier-protein] dehydratase: GSUB_10450.
12. trans-Oct-2-enoyl-[acp] => Octanoyl-[acp]. Octanoyl-[acp] + NAD+ <=> trans-Oct-2-enoyl-[acp] + NADH + H+ (R04958, EC 1.3.1.9). Catalysed by enoyl-[acyl-carrier protein] reductase I: GSUB_05680. Alternatively: Octanoyl-[acp] + NADP+ <=> trans-Oct-2-enoyl-[acp] + NADPH + H+ (R04959, EC 1.3.1.10). Catalysed by enoyl-[acyl-carrier protein] reductase I: GSUB_05680.
13. Octanoyl-[acp] + Malonyl-[acyl-carrier protein] => 3-Oxodecanoyl-[acp]. Octanoyl-[acp] + Malonyl-[acyl-carrier protein] <=> 3-Oxodecanoyl-[acp] + CO2 + Acyl-carrier protein (R04960, EC 2.3.1.179, 2.3.1.41). Catalysed by 3-oxoacyl-[acyl-carrier-protein] synthase I: GSUB_05480; 3-oxoacyl-[acyl-carrier-protein] synthase II: GSUB_07675.
14. 3-Oxodecanoyl-[acp] => (3R)-3-Hydroxydecanoyl-[acyl-carrier protein]. (3R)-3-Hydroxydecanoyl-[acyl-carrier protein] + NADP+ <=> 3-Oxodecanoyl-[acp] + NADPH (R04534, EC 1.1.1.100). Catalysed by 3-oxoacyl-[acyl-carrier protein] reductase: GSUB_07665.
15. (3R)-3-Hydroxydecanoyl-[acyl-carrier protein] => trans-Dec-2-enoyl-[acp]. (3R)-3-Hydroxydecanoyl-[acyl-carrier protein] <=> trans-Dec-2-enoyl-[acp] + H2O (R04535, EC 4.2.1.59). Catalysed by 3-hydroxyacyl-[acyl-carrier-protein] dehydratase: GSUB_10450.
16. trans-Dec-2-enoyl-[acp] => Decanoyl-[acp]. Decanoyl-[acp] + NAD+ <=> trans-Dec-2-enoyl-[acp] + NADH + H+ (R04961, EC 1.3.1.9). Catalysed by enoyl-[acyl-carrier protein] reductase I: GSUB_05680. Alternatively: Decanoyl-[acp] + NADP+ <=> trans-Dec-2-enoyl-[acp] + NADPH + H+ (R04962, EC 1.3.1.10). Catalysed by enoyl-[acyl-carrier protein] reductase I: GSUB_05680.
17. Decanoyl-[acp] + Malonyl-[acyl-carrier protein] => 3-Oxododecanoyl-[acp]. Decanoyl-[acp] + Malonyl-[acyl-carrier protein] <=> 3-Oxododecanoyl-[acp] + CO2 + Acyl-carrier protein (R04963, EC 2.3.1.179, 2.3.1.41). Catalysed by 3-oxoacyl-[acyl-carrier-protein] synthase I: GSUB_05480; 3-oxoacyl-[acyl-carrier-protein] synthase II: GSUB_07675.
18. 3-Oxododecanoyl-[acp] => (3R)-3-Hydroxydodecanoyl-[acyl-carrier protein]. (3R)-3-Hydroxydodecanoyl-[acyl-carrier protein] + NADP+ <=> 3-Oxododecanoyl-[acp] + NADPH + H+ (R04964, EC 1.1.1.100). Catalysed by 3-oxoacyl-[acyl-carrier protein] reductase: GSUB_07665.
19. (3R)-3-Hydroxydodecanoyl-[acyl-carrier protein] => trans-Dodec-2-enoyl-[acp]. (3R)-3-Hydroxydodecanoyl-[acyl-carrier protein] <=> trans-Dodec-2-enoyl-[acp] + H2O (R04965, EC 4.2.1.59). Catalysed by 3-hydroxyacyl-[acyl-carrier-protein] dehydratase: GSUB_10450.
20. trans-Dodec-2-enoyl-[acp] => Dodecanoyl-[acyl-carrier protein]. Dodecanoyl-[acyl-carrier protein] + NAD+ <=> trans-Dodec-2-enoyl-[acp] + NADH + H+ (R04724, EC 1.3.1.9). Catalysed by enoyl-[acyl-carrier protein] reductase I: GSUB_05680. Alternatively: Dodecanoyl-[acyl-carrier protein] + NADP+ <=> trans-Dodec-2-enoyl-[acp] + NADPH + H+ (R04725, EC 1.3.1.10). Catalysed by enoyl-[acyl-carrier protein] reductase I: GSUB_05680.
21. Dodecanoyl-[acyl-carrier protein] + Malonyl-[acyl-carrier protein] => 3-Oxotetradecanoyl-[acp]. Dodecanoyl-[acyl-carrier protein] + Malonyl-[acyl-carrier protein] <=> 3-Oxotetradecanoyl-[acp] + CO2 + Acyl-carrier protein (R04726, EC 2.3.1.179, 2.3.1.41). Catalysed by 3-oxoacyl-[acyl-carrier-protein] synthase I: GSUB_05480; 3-oxoacyl-[acyl-carrier-protein] synthase II: GSUB_07675.
22. 3-Oxotetradecanoyl-[acp] => (3R)-3-Hydroxytetradecanoyl-[acyl-carrier protein]. (3R)-3-Hydroxytetradecanoyl-[acyl-carrier protein] + NADP+ <=> 3-Oxotetradecanoyl-[acp] + NADPH + H+ (R04566, EC 1.1.1.100). Catalysed by 3-oxoacyl-[acyl-carrier protein] reductase: GSUB_07665.
23. (3R)-3-Hydroxytetradecanoyl-[acyl-carrier protein] => trans-Tetradec-2-enoyl-[acp]. (3R)-3-Hydroxytetradecanoyl-[acyl-carrier protein] <=> trans-Tetradec-2-enoyl-[acp] + H2O (R04568, EC 4.2.1.59). Catalysed by 3-hydroxyacyl-[acyl-carrier-protein] dehydratase: GSUB_10450.
24. trans-Tetradec-2-enoyl-[acp] => Tetradecanoyl-[acp]. Tetradecanoyl-[acp] + NAD+ <=> trans-Tetradec-2-enoyl-[acp] + NADH + H+ (R04966, EC 1.3.1.9). Catalysed by enoyl-[acyl-carrier protein] reductase I: GSUB_05680. Alternatively: Tetradecanoyl-[acp] + NADP+ <=> trans-Tetradec-2-enoyl-[acp] + NADPH + H+ (R04967, EC 1.3.1.10). Catalysed by enoyl-[acyl-carrier protein] reductase I: GSUB_05680.
25. Tetradecanoyl-[acp] + Malonyl-[acyl-carrier protein] => 3-Oxohexadecanoyl-[acp]. Tetradecanoyl-[acp] + Malonyl-[acyl-carrier protein] <=> 3-Oxohexadecanoyl-[acp] + CO2 + Acyl-carrier protein (R04968, EC 2.3.1.179, 2.3.1.41). Catalysed by 3-oxoacyl-[acyl-carrier-protein] synthase I: GSUB_05480; 3-oxoacyl-[acyl-carrier-protein] synthase II: GSUB_07675.
26. 3-Oxohexadecanoyl-[acp] => (3R)-3-Hydroxypalmitoyl-[acyl-carrier protein]. (3R)-3-Hydroxypalmitoyl-[acyl-carrier protein] + NADP+ <=> 3-Oxohexadecanoyl-[acp] + NADPH + H+ (R04543, EC 1.1.1.100). Catalysed by 3-oxoacyl-[acyl-carrier protein] reductase: GSUB_07665.
27. (3R)-3-Hydroxypalmitoyl-[acyl-carrier protein] => trans-Hexadec-2-enoyl-[acp]. (3R)-3-Hydroxypalmitoyl-[acyl-carrier protein] <=> trans-Hexadec-2-enoyl-[acp] + H2O (R04544, EC 4.2.1.59). Catalysed by 3-hydroxyacyl-[acyl-carrier-protein] dehydratase: GSUB_10450.
28. trans-Hexadec-2-enoyl-[acp] => Hexadecanoyl-[acp]. Hexadecanoyl-[acp] + NAD+ <=> trans-Hexadec-2-enoyl-[acp] + NADH + H+ (R04969, EC 1.3.1.9). Catalysed by enoyl-[acyl-carrier protein] reductase I: GSUB_05680. Alternatively: Hexadecanoyl-[acp] + NADP+ <=> trans-Hexadec-2-enoyl-[acp] + NADPH + H+ (R04970, EC 1.3.1.10). Catalysed by enoyl-[acyl-carrier protein] reductase I: GSUB_05680.

[Fatty acid biosynthesis, initiation (module M00082, complete in this genome)]
1. Acetyl-CoA => Malonyl-CoA. ATP + Acetyl-CoA + HCO3- <=> ADP + Orthophosphate + Malonyl-CoA (R00742, EC 6.4.1.2). Catalysed by acetyl-CoA carboxylase, biotin carboxylase subunit: GSUB_05110; acetyl-CoA carboxylase carboxyl transferase subunit alpha: GSUB_10555; acetyl-CoA carboxylase carboxyl transferase subunit beta: GSUB_12455; acetyl-CoA carboxylase biotin carboxyl carrier protein: GSUB_05105.
2. Malonyl-CoA => Malonyl-[acyl-carrier protein]. Malonyl-CoA + Acyl-carrier protein <=> CoA + Malonyl-[acyl-carrier protein] (R01626, EC 2.3.1.39). Catalysed by [acyl-carrier-protein] S-malonyltransferase: GSUB_07660.
3. From the substrate of step 1: Acetyl-CoA => Acetyl-[acyl-carrier protein]. Reaction R01624. No gene is listed for this step.
4. Acetyl-[acyl-carrier protein] + Malonyl-[acyl-carrier protein] => Acetoacetyl-[acp]. Reaction R04355 (GSUB_05480, GSUB_07675), as in step 1 of module M00083.
  Alternative to steps 3-4: Acetyl-CoA + Malonyl-[acyl-carrier protein] => Acetoacetyl-[acp]. Acetyl-CoA + Malonyl-[acyl-carrier protein] <=> Acetoacetyl-[acp] + CoA + CO2 (R10707, EC 2.3.1.180). Catalysed by 3-oxoacyl-[acyl-carrier-protein] synthase III: GSUB_07655, GSUB_10525.

[Further reactions]
  Hexanoyl-CoA => trans-Hex-2-enoyl-CoA. Hexanoyl-CoA + FAD <=> trans-Hex-2-enoyl-CoA + FADH2 (R04751, EC 1.3.8.1). Catalysed by butyryl-CoA dehydrogenase: GSUB_09575.
  3-Oxohexanoyl-CoA <=> Butanoyl-CoA + Acetyl-CoA. Acetyl-CoA + Butanoyl-CoA <=> CoA + 3-Oxohexanoyl-CoA (R01177, EC 2.3.1.9). Catalysed by acetyl-CoA C-acetyltransferase: GSUB_09590.
  Butanoyl-CoA <=> Crotonoyl-CoA. Butanoyl-CoA + FAD <=> FADH2 + Crotonoyl-CoA (R01175, EC 1.3.8.1). Catalysed by butyryl-CoA dehydrogenase: GSUB_09575.
  Acetoacetyl-CoA <=> Acetyl-CoA. 2 Acetyl-CoA <=> CoA + Acetoacetyl-CoA (R00238, EC 2.3.1.9). Catalysed by acetyl-CoA C-acetyltransferase: GSUB_09590.
  Hexadecanoyl-[acp] => 3-Oxostearoyl-[acp]. Hexadecanoyl-[acp] + Malonyl-[acyl-carrier protein] <=> 3-Oxostearoyl-[acp] + Acyl-carrier protein + CO2 (R07762, EC 2.3.1.179, 2.3.1.41). Catalysed by 3-oxoacyl-[acyl-carrier-protein] synthase I: GSUB_05480; 3-oxoacyl-[acyl-carrier-protein] synthase II: GSUB_07675.
  3-Oxostearoyl-[acp] => (3R)-3-Hydroxyoctadecanoyl-[acyl-carrier protein]. 3-Oxostearoyl-[acp] + NADPH + H+ <=> (3R)-3-Hydroxyoctadecanoyl-[acyl-carrier protein] + NADP+ (R07763, EC 1.1.1.100). Catalysed by 3-oxoacyl-[acyl-carrier protein] reductase: GSUB_07665.
  (3R)-3-Hydroxyoctadecanoyl-[acyl-carrier protein] => (2E)-Octadecenoyl-[acp]. (3R)-3-Hydroxyoctadecanoyl-[acyl-carrier protein] <=> (2E)-Octadecenoyl-[acp] + H2O (R07764, EC 2.3.1.-, 4.2.1.-). Catalysed by 3-hydroxyacyl-[acyl-carrier-protein] dehydratase: GSUB_10450.
  (2E)-Octadecenoyl-[acp] => Octadecanoyl-[acyl-carrier protein]. (2E)-Octadecenoyl-[acp] + NADH + H+ <=> Octadecanoyl-[acyl-carrier protein] + NAD+ (R07765, EC 1.3.1.9). Catalysed by enoyl-[acyl-carrier protein] reductase I: GSUB_05680.

[Modules complete in this genome]
  Fatty acid biosynthesis, initiation (M00082)
  Fatty acid biosynthesis, elongation (M00083)
